AGORA2 Salmonella enterica subsp enterica serovar Newport str CVM 21538: Aminobenzoate degradation
Organism: Salmonella enterica subsp enterica serovar Newport str CVM 21538
8 reactions and 9 genes.

- 4-hydroxybenzoate + H+ <-> CO2 + Phenol in the cytosol. 4 hydroxybenzoate carboxy lyase phenol forming, encoded by SEEN538_RS21520.
- Aryl dialkyl phosphate + H2O <-> Dialkyl phosphate + H+ + Phenol in the cytosol. Aryl dialkyl phosphate hydrolase, encoded by SEEN538_RS17935 or WP_001530701.1.
- anthranilate + ATP <-> N-Adenylylanthranilate + Diphosphate in the cytosol. ATP:anthranilate N-adenylyltransferase, encoded by SEEN538_RS19125.
- 4-Aminobenzoate + 2 H+ + NADPH + O2 -> 4-Aminophenol + CO2 + H2O + NADP+ in the cytosol. 4-aminobenzoate,NADPH:oxygen oxidoreductase (1-hydroxylating, decarboxylating), encoded by SEEN538_RS14275.
- 4-Aminobenzoate + 2 H+ + NADH + O2 -> 4-Aminophenol + CO2 + H2O + NAD+ in the cytosol. 4-aminobenzoate,NADH:oxygen oxidoreductase (1-hydroxylating, decarboxylating), encoded by SEEN538_RS14275.
- Benzamide + H2O -> benzoate + Ammonium in the cytosol. Acylamide aminohydrolase (EC 3.5.1.4), encoded by SEEN538_RS18575.
- Dihydrophloroglucinol + H2O <-> 3-Hydroxy-5-oxohexanoate + H+ in the cytosol. Dihydrophloroglucinol hydrolase, encoded by SEEN538_RS09160 or WP_001098927.1.
- Benzaldehyde cyanohydrin <-> Benzaldehyde + hydrogen cyanide in the cytosol. Mandelonitrile benzaldehyde-lyase, encoded by WP_001186147.1.

Genes: SEEN538_RS21520, SEEN538_RS19125, SEEN538_RS14275, SEEN538_RS17935, WP_001530701.1, SEEN538_RS18575, SEEN538_RS09160, WP_001098927.1, WP_001186147.1